One subsystem of 2014_09_16_model (marichards/methanococcus), a genome-scale metabolic model of an organism or community that the file does not name: 5 reactions and 6 genes.
The model file names no subsystems; reactions are grouped by the subsystem or pathway that their identifiers have in BiGG, VMH, KEGG or MetaCyc, so a group may be only a fragment of its pathway.

- Sedoheptulose7-phosphate + Glyceraldehyde3-phosphate ⇌ D-Xylulose5-phosphate + ribose-5-phosphate in the cytosol. Sedoheptulose-7-phosphate:D-glyceraldehyde-3-phosphate (EC 2.2.1.1), encoded by mmp1113 or mmp1115.
- D-Ribulose5-phosphate ⇌ D-Xylulose5-phosphate in the cytosol. D-Ribulose-5-phosphate 3-epimerase (EC 5.1.3.1), encoded by mmp1114.
- ATP + ribose-5-phosphate ⇌ AMP + PRPP in the cytosol. ATP:D-ribose-5-phosphate pyrophosphotransferase (EC 2.7.6.1), encoded by mmp0410.
- ribose-5-phosphate ⇌ D-Ribulose5-phosphate in the cytosol. D-Ribose-5-phosphate ketol-isomerase (EC 5.3.1.6), encoded by mmp1189.
- Sedoheptulose7-phosphate + Glyceraldehyde3-phosphate ⇌ D-fructose-6-phosphate + D-Erythrose4-phosphate in the cytosol. Sedoheptulose-7-phosphate:D-glyceraldehyde-3-phosphate (EC 2.2.1.2), encoded by mmp1308.

Genes: mmp1113, mmp1115, mmp1308, mmp1114, mmp0410, mmp1189

Subsystem: Pentose phosphate pathway